Gut microbiome atlas model msp_0065: Taurine and hypotaurine metabolism
Organism: [Ruminococcus] sp. CAG:17 / Blautia sp. 2789STDY5608880 (metagenomic species pangenome msp_0065)
3 reactions.
The model file names no subsystems; reactions are grouped by the subsystem or pathway that their identifiers have in BiGG, VMH, KEGG or MetaCyc, so a group may be only a fragment of its pathway.

1. Acetyl-CoA:orthophosphate acetyltransferase, EC 2.3.1.8
   Phosphate + Acetyl-CoA + H+ <-> CoA + Acetylphosphate  (cytosol)

2. ATP:acetate phosphotransferase, EC 2.7.2.1, 2.7.2.15
   ADP + Acetylphosphate -> ATP + Acetate + H+  (cytosol)

3. Taurine:2-oxoglutarate aminotransferase, EC 2.6.1.55
   2-Oxoglutarate + Taurine <-> L-Glutamate + Sulfoacetaldehyde  (cytosol)